KBase model GCF_000012565.1: Alanine, aspartate and glutamate metabolism
Organism: Ehrlichia canis str. Jake
10 reactions and 10 genes.
The model file names no subsystems; reactions are grouped by the subsystem or pathway that their identifiers have in BiGG, VMH, KEGG or MetaCyc, so a group may be only a fragment of its pathway.

1. (S)-1-pyrroline-5-carboxylate:NAD+ oxidoreductase (rxn00503_c0), EC 1.5.1.12
   2 H2O + NAD + 1-Pyrroline-5-carboxylate <-> NADH + L-Glutamate + H+  (cytosol)
   Genes: ECAJ_RS01965

2. L-Glutamate:NAD+ oxidoreductase (deaminating) (rxn00182_c0), EC 1.4.1.2, 1.4.1.3, 1.4.1.4
   H2O + NAD + L-Glutamate <-> NADH + NH3 + 2-Oxoglutarate + H+  (cytosol)
   Genes: ECAJ_RS01595

3. L-Aspartate:2-oxoglutarate aminotransferase (rxn00260_c0), EC 2.6.1.1
   2-Oxoglutarate + L-Aspartate <-> L-Glutamate + Oxaloacetate  (cytosol)
   Genes: ECAJ_RS01745

4. L-Glutamate:ammonia ligase (ADP-forming) (rxn00187_c0), EC 6.3.1.2
   ATP + NH3 + L-Glutamate -> ADP + Phosphate + L-Glutamine + H+  (cytosol)
   Genes: ECAJ_RS00760 or ECAJ_RS00290

5. L-Glutamine amidohydrolase (rxn00189_c0), EC 3.5.1.2, 3.5.1.38, 6.3.5.4
   H2O + L-Glutamine -> NH3 + L-Glutamate  (cytosol)
   Genes: ECAJ_RS01375

6. L-Glutamate:NADP+ oxidoreductase (transaminating) (rxn00085_c0), EC 1.4.1.13
   NADP + 2 L-Glutamate <-> NADPH + 2-Oxoglutarate + L-Glutamine + H+  (cytosol)
   Genes: ECAJ_RS01560 and ECAJ_RS00740

7. L-aspartate:L-glutamine amido-ligase (AMP-forming) (rxn00416_c0), EC 6.3.5.4
   H2O + ATP + L-Aspartate + L-Glutamine -> PPi + AMP + L-Glutamate + 2 H+ + L-Asparagine  (cytosol)

8. L-Citrulline:L-aspartate ligase (AMP-forming) (rxn01434_c0), EC 6.3.4.5
   ATP + L-Aspartate + Citrulline <-> PPi + AMP + 2 H+ + L-Argininosuccinate  (cytosol)
   Genes: ECAJ_RS01925

9. 2-(Nomega-L-arginino)succinate arginine-lyase (fumarate-forming) (rxn00802_c0), EC 4.3.2.1
   L-Argininosuccinate <-> L-Arginine + Fumarate  (cytosol)
   Genes: ECAJ_RS00950

10. L-Alanine:NAD+ oxidoreductase (deaminating) (rxn00278_c0), EC 1.4.1.1
   NADH + NH3 + Pyruvate + H+ -> H2O + NAD + L-Alanine  (cytosol)

Genes: ECAJ_RS00950, ECAJ_RS01965, ECAJ_RS01595, ECAJ_RS00760, ECAJ_RS00290, ECAJ_RS01375, ECAJ_RS01745, ECAJ_RS01925, ECAJ_RS01560, ECAJ_RS00740